De Novo Triacylglycerol Biosynthesis TG(16:0/20:3(5Z,8Z,11Z)/22:5(7Z,10Z,13Z,16Z,19Z)) (SMP0074127, PW075143)

Organism: Bos taurus
Category: Metabolic
Propagated by homology from PW018773

Description:
A triglyceride (TG, triacylglycerol, TAG, or triacylglyceride) is an ester derived from glycerol and three fatty acids. Triglycerides are the main constituents of body fat in humans and other animals, as well as vegetable fat. They are also present in the blood to enable the bidirectional transference of adipose fat and blood glucose from the liver, and are a major component of human skin oils (Wikipedia). De novo biosynthesis of triglycerides is also known as the phosphatidic acid pathway, and it is mainly associated with the liver and adipose tissue. All membrane-localized enzymes are coloured dark green in the image. First, dihydroxyacetone phosphate (or glycerone phosphate) from glycolysis is used by the cytosolic enzyme glycerol-3-phosphate dehydrogenase [NAD(+)] to synthesize sn-glycerol 3-phosphate. Second, the mitochondrial outer membrane enzyme glycerol-3-phosphate acyltransferase esterifies an acyl-group to the sn-1 position of sn-glycerol 3-phosphate to form 1-acyl-sn-glycerol 3-phosphate (lysophosphatidic acid or LPA). The next three steps are localized to the endoplasmic reticulum membrane. The enzyme 1-acyl-sn-glycerol-3-phosphate acyltransferase converts LPA into phosphatidic acid (1,2-diacyl-sn-glycerol 3-phosphate) by esterifying an acyl-group to the sn-2 position of the glycerol backbone. Next, magnesium-dependent phosphatidate phosphatase catalyzes the conversion of phosphatidic acid into diacylglycerol. Last, the enzyme diacylglycerol O-acyltransferase synthesizes triacylglycerol from diacylglycerol and a fatty acyl-CoA.

Reactions:
1. NADH + Dihydroxyacetone phosphate + Hydrogen Ion => NAD + Glycerol 3-phosphate; enzyme: Glycerol-3-phosphate dehydrogenase [NAD(+)], cytoplasmic (GPD1)
2. Palmityl-CoA + Glycerol 3-phosphate => Coenzyme A + LPA(16:0/0:0); enzyme: Dihydroxyacetone phosphate acyltransferase (GNPAT)
3. Transport: LPA(16:0/0:0) [Mitochondrial Outer Membrane] => LPA(16:0/0:0) [Endoplasmic Reticulum Membrane]
4. LPA(16:0/0:0) + Meadoyl-CoA => Coenzyme A + PA(16:0/20:3(5Z,8Z,11Z)); enzyme: 1-acyl-sn-glycerol-3-phosphate acyltransferase alpha (AGPAT1)
5. Water + PA(16:0/20:3(5Z,8Z,11Z)) => DG(16:0/20:3(5Z,8Z,11Z)/0:0) + Phosphate; enzyme: Lipin 1 (LPIN1)
6. Clupanodonoyl-CoA + DG(16:0/20:3(5Z,8Z,11Z)/0:0) => Coenzyme A + TG(16:0/20:3(5Z,8Z,11Z)/22:5(7Z,10Z,13Z,16Z,19Z)); enzyme: Diacylglycerol O-acyltransferase 1 (DGAT1)

Linked pathways:
Glycolysis via Dihydroxyacetone phosphate

Proteins:
Glycerol-3-phosphate dehydrogenase [NAD(+)], cytoplasmic (GPD1, Q5EA88); Dihydroxyacetone phosphate acyltransferase (GNPAT, A4IF87); Lipin 1 (LPIN1, E1BPE8); Diacylglycerol O-acyltransferase 1 (DGAT1, Q8MK44); 1-acyl-sn-glycerol-3-phosphate acyltransferase alpha (AGPAT1, Q95JH2)

Metabolites:
Clupanodonoyl-CoA; Coenzyme A; DG(16:0/20:3(5Z,8Z,11Z)/0:0); Dihydroxyacetone phosphate; Glycerol 3-phosphate; Hydrogen Ion; LPA(16:0/0:0); Meadoyl-CoA; NAD; NADH; PA(16:0/20:3(5Z,8Z,11Z)); Palmityl-CoA; Phosphate; TG(16:0/20:3(5Z,8Z,11Z)/22:5(7Z,10Z,13Z,16Z,19Z)); Water

References:
PMID 8944226